# Glyoxylate and dicarboxylate metabolism - Pseudomonas sp. MPC6
KEGG pathway psmp00630
Organism: Pseudomonas sp. MPC6
Genes are placed on KEGG's reference pathway by orthology. The organism may not use every step.
Only part of this genome's gene assignments is listed here.
Class: Metabolism > Carbohydrate metabolism

Reactions:
- Glycolate + Oxygen <=> Glyoxylate + Hydrogen peroxide (R00475, EC 1.1.3.15). Catalysed by glycolate dehydrogenase FAD-linked subunit: glcD (ELQ88_15275).
- Glycine => Ammonia. Glycine + Tetrahydrofolate + NAD+ <=> 5,10-Methylenetetrahydrofolate + Ammonia + CO2 + NADH + H+ (R01221, EC 1.4.1.27). Catalysed by dihydrolipoyl dehydrogenase: lpdA (ELQ88_18990), lpdA (ELQ88_25445); glycine cleavage system T protein (aminomethyltransferase): gcvT (ELQ88_27650), gcvT (ELQ88_33630).
- Glycolate => Glyoxylate. Glycolate + Acceptor <=> Glyoxylate + Reduced acceptor (R00476, EC 1.1.99.14). Catalysed by glycolate dehydrogenase FAD-linked subunit: glcD.
- N-Formylderivatives => Formate. 10-Formyltetrahydrofolate + H2O <=> Formate + Tetrahydrofolate (R00944, EC 3.5.1.10). Catalysed by formyltetrahydrofolate deformylase: purU (ELQ88_27860), purU (ELQ88_32535).
